A KEGG organism pathway
Organism: Prionailurus bengalensis (leopard cat) (Eukaryotes > Animals > Mammals > Carnivora) (part 2 of 2)
The steps and any description are KEGG's general ones. This genome's genes are matched to them by orthology.

Reaction sequence 2
Step 25: Butanoyl-CoA <=> Crotonoyl-CoA. Butanoyl-CoA + FAD <=> FADH2 + Crotonoyl-CoA (R01175, EC 1.3.3.6, 1.3.8.1, 1.3.8.7). Catalysed by acyl-CoA oxidase: ACOX3, ACOX1; butyryl-CoA dehydrogenase: ACADS; acyl-CoA dehydrogenase: ACADM; short-chain 2-methylacyl-CoA dehydrogenase: ACADSB.
Step 26: Crotonoyl-CoA <=> (S)-3-Hydroxybutanoyl-CoA. (S)-3-Hydroxybutanoyl-CoA <=> Crotonoyl-CoA + H2O (R03026, EC 4.2.1.17). Catalysed by enoyl-CoA hydratase: ECHS1; enoyl-CoA hydratase / 3-hydroxyacyl-CoA dehydrogenase / 3,2-trans-enoyl-CoA isomerase: EHHADH; enoyl-CoA hydratase / long-chain 3-hydroxyacyl-CoA dehydrogenase: HADHA.
Step 27: (S)-3-Hydroxybutanoyl-CoA <=> Acetoacetyl-CoA. (S)-3-Hydroxybutanoyl-CoA + NAD+ <=> Acetoacetyl-CoA + NADH + H+ (R01975, EC 1.1.1.35). Catalysed by 3-hydroxyacyl-CoA dehydrogenase: HADH; enoyl-CoA hydratase / 3-hydroxyacyl-CoA dehydrogenase / 3,2-trans-enoyl-CoA isomerase: EHHADH.
Step 28: Acetoacetyl-CoA <=> Acetyl-CoA. 2 Acetyl-CoA <=> CoA + Acetoacetyl-CoA (R00238, EC 2.3.1.16, 2.3.1.9). Catalysed by acetyl-CoA C-acetyltransferase: ACAT1, ACAT2; acetyl-CoA acyltransferase 2: ACAA2; acetyl-CoA acyltransferase: HADHB; acetyl-CoA acyltransferase 1: ACAA1.

Reaction sequence 3
Step 1: Acyl-CoA + Acetyl-CoA => 3-Oxoacyl-CoA. Acyl-CoA + Acetyl-CoA <=> CoA + 3-Oxoacyl-CoA (R00391, EC 2.3.1.16). Catalysed by acetyl-CoA acyltransferase 2: ACAA2; acetyl-CoA acyltransferase: HADHB.
Step 2: 3-Oxoacyl-CoA => (3S)-3-Hydroxyacyl-CoA. (3S)-3-Hydroxyacyl-CoA + NAD+ <=> 3-Oxoacyl-CoA + NADH + H+ (R01778, EC 1.1.1.211, 1.1.1.35). Catalysed by 3-hydroxyacyl-CoA dehydrogenase: HADH; enoyl-CoA hydratase / long-chain 3-hydroxyacyl-CoA dehydrogenase: HADHA.
Step 3: (3S)-3-Hydroxyacyl-CoA => trans-2,3-Dehydroacyl-CoA. (3S)-3-Hydroxyacyl-CoA <=> trans-2,3-Dehydroacyl-CoA + H2O (R02685, EC 4.2.1.17). Catalysed by enoyl-CoA hydratase: ECHS1; enoyl-CoA hydratase / long-chain 3-hydroxyacyl-CoA dehydrogenase: HADHA.
Step 4: trans-2,3-Dehydroacyl-CoA => Acyl-CoA. Acyl-CoA + NADP+ <=> trans-2,3-Dehydroacyl-CoA + NADPH + H+ (R07162, EC 1.3.1.38). Catalysed by mitochondrial enoyl-[acyl-carrier protein] reductase / trans-2-enoyl-CoA reductase: MECR.
Step 5: From the substrate of step 1: Butanoyl-CoA + Acetyl-CoA <=> 3-Oxohexanoyl-CoA. Reaction R01177 (ACAT1, ACAT2, ACAA2, HADHB, ACAA1), as in step 24 of reaction sequence 2.
Step 6: 3-Oxohexanoyl-CoA <=> (S)-Hydroxyhexanoyl-CoA. Reaction R04748 (HADH, EHHADH, HADHA), as in step 23 of reaction sequence 2.
Step 7: (S)-Hydroxyhexanoyl-CoA <=> trans-Hex-2-enoyl-CoA. Reaction R04749 (ECHS1, EHHADH, HADHA), as in step 22 of reaction sequence 2.
Step 8: trans-Hex-2-enoyl-CoA => Hexanoyl-CoA. trans-Hex-2-enoyl-CoA + NADPH + H+ <=> Hexanoyl-CoA + NADP+ (R06985, EC 1.3.1.38). Catalysed by mitochondrial enoyl-[acyl-carrier protein] reductase / trans-2-enoyl-CoA reductase: MECR.
Step 9: Hexanoyl-CoA + Acetyl-CoA <=> 3-Oxooctanoyl-CoA. Reaction R04747 (ACAA2, HADHB, ACAA1), as in step 20 of reaction sequence 2.
Step 10: 3-Oxooctanoyl-CoA <=> (S)-3-Hydroxyoctanoyl-CoA. Reaction R04745 (HADH, EHHADH, HADHA), as in step 19 of reaction sequence 2.
Step 11: (S)-3-Hydroxyoctanoyl-CoA <=> trans-Oct-2-enoyl-CoA. Reaction R04746 (ECHS1, EHHADH, HADHA), as in step 18 of reaction sequence 2.
Step 12: trans-Oct-2-enoyl-CoA => Octanoyl-CoA. Octanoyl-CoA + NADP+ <=> trans-Oct-2-enoyl-CoA + NADPH + H+ (R03776, EC 1.3.1.38). Catalysed by mitochondrial enoyl-[acyl-carrier protein] reductase / trans-2-enoyl-CoA reductase: MECR.
Step 13: Octanoyl-CoA + Acetyl-CoA <=> 3-Oxodecanoyl-CoA. Reaction R03778 (ACAA2, HADHB, ACAA1), as in step 16 of reaction sequence 2.
Step 14: 3-Oxodecanoyl-CoA <=> (S)-Hydroxydecanoyl-CoA. Reaction R04743 (HADH, EHHADH, HADHA), as in step 15 of reaction sequence 2.
Step 15: (S)-Hydroxydecanoyl-CoA <=> trans-Dec-2-enoyl-CoA. Reaction R04744 (ECHS1, EHHADH, HADHA), as in step 14 of reaction sequence 2.
Step 16: trans-Dec-2-enoyl-CoA => Decanoyl-CoA. Decanoyl-CoA + NADP+ <=> trans-Dec-2-enoyl-CoA + NADPH + H+ (R04753, EC 1.3.1.38). Catalysed by mitochondrial enoyl-[acyl-carrier protein] reductase / trans-2-enoyl-CoA reductase: MECR.
Step 17: Decanoyl-CoA + Acetyl-CoA <=> 3-Oxododecanoyl-CoA. Reaction R04742 (ACAA2, HADHB, ACAA1), as in step 12 of reaction sequence 2.
Step 18: 3-Oxododecanoyl-CoA <=> (S)-3-Hydroxydodecanoyl-CoA. Reaction R04741 (HADH, EHHADH, HADHA), as in step 11 of reaction sequence 2.
Step 19: (S)-3-Hydroxydodecanoyl-CoA <=> 2-trans-Dodecenoyl-CoA. Reaction R04170 (ECHS1, EHHADH, HADHA), as in step 10 of reaction sequence 2.
Step 20: 2-trans-Dodecenoyl-CoA => Lauroyl-CoA. Lauroyl-CoA + NADP+ <=> 2-trans-Dodecenoyl-CoA + NADPH + H+ (R03856, EC 1.3.1.38). Catalysed by mitochondrial enoyl-[acyl-carrier protein] reductase / trans-2-enoyl-CoA reductase: MECR.
Step 21: Lauroyl-CoA + Acetyl-CoA <=> 3-Oxotetradecanoyl-CoA. Reaction R03858 (ACAA2, HADHB, ACAA1), as in step 8 of reaction sequence 2.
Step 22: 3-Oxotetradecanoyl-CoA <=> (S)-3-Hydroxytetradecanoyl-CoA. Reaction R04739 (HADH, EHHADH, HADHA), as in step 7 of reaction sequence 2.
Step 23: (S)-3-Hydroxytetradecanoyl-CoA <=> trans-Tetradec-2-enoyl-CoA. Reaction R04740 (ECHS1, EHHADH, HADHA), as in step 6 of reaction sequence 2.
Step 24: trans-Tetradec-2-enoyl-CoA => Tetradecanoyl-CoA. Tetradecanoyl-CoA + NADP+ <=> trans-Tetradec-2-enoyl-CoA + NADPH + H+ (R03989, EC 1.3.1.38). Catalysed by mitochondrial enoyl-[acyl-carrier protein] reductase / trans-2-enoyl-CoA reductase: MECR.
Step 25: Tetradecanoyl-CoA + Acetyl-CoA <=> 3-Oxopalmitoyl-CoA. Reaction R03991 (ACAA2, HADHB, ACAA1), as in step 4 of reaction sequence 2.
Step 26: 3-Oxopalmitoyl-CoA <=> (S)-3-Hydroxyhexadecanoyl-CoA. Reaction R04737 (HADH, EHHADH, HADHA), as in step 3 of reaction sequence 2.
Step 27: (S)-3-Hydroxyhexadecanoyl-CoA <=> trans-Hexadec-2-enoyl-CoA. Reaction R04738 (ECHS1, EHHADH, HADHA), as in step 2 of reaction sequence 2.
Step 28: trans-Hexadec-2-enoyl-CoA => Palmitoyl-CoA. Palmitoyl-CoA + NADP+ <=> trans-Hexadec-2-enoyl-CoA + NADPH + H+ (R01278, EC 1.3.1.38). Catalysed by mitochondrial enoyl-[acyl-carrier protein] reductase / trans-2-enoyl-CoA reductase: MECR.

Reaction sequence 4
Step 1: (6Z,9Z,12Z,15Z,18Z,21Z)-Tetracosahexaenoyl-CoA => (2E,6Z,9Z,12Z,15Z,18Z,21Z)-Tetracosaheptaenoyl-CoA. (6Z,9Z,12Z,15Z,18Z,21Z)-Tetracosahexaenoyl-CoA + Oxygen <=> (2E,6Z,9Z,12Z,15Z,18Z,21Z)-Tetracosaheptaenoyl-CoA + Hydrogen peroxide (R07934, EC 1.3.3.6). Catalysed by acyl-CoA oxidase: ACOX3, ACOX1.
Step 2: (2E,6Z,9Z,12Z,15Z,18Z,21Z)-Tetracosaheptaenoyl-CoA => (3R,6Z,9Z,12Z,15Z,18Z,21Z)-3-Hydroxytetracosahexaenoyl-CoA. (3R,6Z,9Z,12Z,15Z,18Z,21Z)-3-Hydroxytetracosahexaenoyl-CoA <=> (2E,6Z,9Z,12Z,15Z,18Z,21Z)-Tetracosaheptaenoyl-CoA + H2O (R07935, EC 4.2.1.119). Catalysed by (3R)-3-hydroxyacyl-CoA dehydrogenase / 3a,7a,12a-trihydroxy-5b-cholest-24-enoyl-CoA hydratase / enoyl-CoA hydratase 2: HSD17B4 (122486641).
Step 3: (3R,6Z,9Z,12Z,15Z,18Z,21Z)-3-Hydroxytetracosahexaenoyl-CoA => (6Z,9Z,12Z,15Z,18Z,21Z)-3-Oxotetracosahexaenoyl-CoA. (3R,6Z,9Z,12Z,15Z,18Z,21Z)-3-Hydroxytetracosahexaenoyl-CoA + NAD+ <=> (6Z,9Z,12Z,15Z,18Z,21Z)-3-Oxotetracosahexaenoyl-CoA + NADH + H+ (R07936, EC 1.1.1.-). Catalysed by (3R)-3-hydroxyacyl-CoA dehydrogenase / 3a,7a,12a-trihydroxy-5b-cholest-24-enoyl-CoA hydratase / enoyl-CoA hydratase 2: HSD17B4.
Step 4: (6Z,9Z,12Z,15Z,18Z,21Z)-3-Oxotetracosahexaenoyl-CoA => (4Z,7Z,10Z,13Z,16Z,19Z)-Docosahexaenoyl-CoA. (4Z,7Z,10Z,13Z,16Z,19Z)-Docosahexaenoyl-CoA + Acetyl-CoA <=> CoA + (6Z,9Z,12Z,15Z,18Z,21Z)-3-Oxotetracosahexaenoyl-CoA (R07937, EC 2.3.1.16, 2.3.1.176). Catalysed by acetyl-CoA acyltransferase 1: ACAA1; sterol carrier protein 2: SCP2 (122480511).
Step 5: New starting compound: (6Z,9Z,12Z,15Z,18Z)-Tetracosapentaenoyl-CoA => (2E,6Z,9Z,12Z,15Z,18Z)-Tetracosahexaenoyl-CoA. (6Z,9Z,12Z,15Z,18Z)-Tetracosapentaenoyl-CoA + Oxygen <=> (2E,6Z,9Z,12Z,15Z,18Z)-Tetracosahexaenoyl-CoA + Hydrogen peroxide (R07950, EC 1.3.3.6). Catalysed by acyl-CoA oxidase: ACOX3, ACOX1.
Step 6: (2E,6Z,9Z,12Z,15Z,18Z)-Tetracosahexaenoyl-CoA => (3R,6Z,9Z,12Z,15Z,18Z)-3-Hydroxytetracosapentaenoyl-CoA. (3R,6Z,9Z,12Z,15Z,18Z)-3-Hydroxytetracosapentaenoyl-CoA <=> (2E,6Z,9Z,12Z,15Z,18Z)-Tetracosahexaenoyl-CoA + H2O (R07951, EC 4.2.1.119). Catalysed by (3R)-3-hydroxyacyl-CoA dehydrogenase / 3a,7a,12a-trihydroxy-5b-cholest-24-enoyl-CoA hydratase / enoyl-CoA hydratase 2: HSD17B4.
Step 7: (3R,6Z,9Z,12Z,15Z,18Z)-3-Hydroxytetracosapentaenoyl-CoA => (6Z,9Z,12Z,15Z,18Z)-3-Oxotetracosapentaenoyl-CoA. (3R,6Z,9Z,12Z,15Z,18Z)-3-Hydroxytetracosapentaenoyl-CoA + NAD+ <=> (6Z,9Z,12Z,15Z,18Z)-3-Oxotetracosapentaenoyl-CoA + NADH + H+ (R07952, EC 1.1.1.-). Catalysed by (3R)-3-hydroxyacyl-CoA dehydrogenase / 3a,7a,12a-trihydroxy-5b-cholest-24-enoyl-CoA hydratase / enoyl-CoA hydratase 2: HSD17B4.
Step 8: (6Z,9Z,12Z,15Z,18Z)-3-Oxotetracosapentaenoyl-CoA => (4Z,7Z,10Z,13Z,16Z)-Docosapentaenoyl-CoA. (4Z,7Z,10Z,13Z,16Z)-Docosapentaenoyl-CoA + Acetyl-CoA <=> CoA + (6Z,9Z,12Z,15Z,18Z)-3-Oxotetracosapentaenoyl-CoA (R07953, EC 2.3.1.16, 2.3.1.176). Catalysed by acetyl-CoA acyltransferase 1: ACAA1; sterol carrier protein 2: SCP2.

Reaction sequence 5
Step 1: Acetyl-CoA => Malonyl-CoA. ATP + Acetyl-CoA + HCO3- <=> ADP + Orthophosphate + Malonyl-CoA (R00742, EC 6.4.1.2). Catalysed by acetyl-CoA carboxylase / biotin carboxylase 1: ACACA (122485265).
Step 2: Malonyl-CoA => Malonyl-[acyl-carrier protein]. Malonyl-CoA + Acyl-carrier protein <=> CoA + Malonyl-[acyl-carrier protein] (R01626, EC 2.3.1.39, 2.3.1.85). Catalysed by [acyl-carrier-protein] S-malonyltransferase: MCAT (122472865); fatty acid synthase, animal type: FASN.
Step 3: From the substrate of step 1: Acetyl-CoA => Acetyl-[acyl-carrier protein]. Acetyl-CoA + Acyl-carrier protein <=> CoA + Acetyl-[acyl-carrier protein] (R01624, EC 2.3.1.85). Catalysed by fatty acid synthase, animal type: FASN.
Step 4: Acetyl-[acyl-carrier protein] + Malonyl-[acyl-carrier protein] => Acetoacetyl-[acp]. Reaction R04355 (FASN, OXSM), as in step 1 of reaction sequence 1.

Further reactions
- Hexadecanoic acid => Palmitoyl-CoA. ATP + Hexadecanoic acid + CoA <=> AMP + Palmitoyl-CoA + Diphosphate (R01280, EC 6.2.1.3). Catalysed by long-chain-fatty-acid---CoA ligase: ACSL1 (122470661), ACSL4 (122477533), ACSL3 (122481834), ACSL6 (122487118), ACSL5 (122493250); long-chain-fatty-acid---CoA ligase: ACSBG1 (122468161), 122486774, 122486775.
- Hexadecanoyl-[acp] => Hexadecanoic acid. Hexadecanoyl-[acp] + H2O <=> Acyl-carrier protein + Hexadecanoic acid (R01706, EC 2.3.1.85). Catalysed by fatty acid synthase, animal type: FASN.
- Hexadecanoyl-[acp] => 3-Oxostearoyl-[acp]. Hexadecanoyl-[acp] + Malonyl-[acyl-carrier protein] <=> 3-Oxostearoyl-[acp] + Acyl-carrier protein + CO2 (R07762, EC 2.3.1.179, 2.3.1.199). Catalysed by 3-oxoacyl-[acyl-carrier-protein] synthase II: OXSM; elongation of very long chain fatty acids protein 6: ELOVL6 (122477436).
- Palmitoyl-CoA => Hexadecanoic acid. Palmitoyl-CoA + H2O <=> CoA + Hexadecanoic acid (R01274, EC 3.1.2.22). Catalysed by palmitoyl-protein thioesterase: PPT2 (122478246), PPT1 (122482145).
- Palmitoyl-CoA => 3-Oxostearoyl-CoA. Malonyl-CoA + Palmitoyl-CoA <=> 3-Oxostearoyl-CoA + CoA + CO2 (R07758, EC 2.3.1.199). Catalysed by elongation of very long chain fatty acids protein 6: ELOVL6.
- 3-Oxostearoyl-CoA => 3-Hydroxyoctadecanoyl-CoA. 3-Oxostearoyl-CoA + NADPH + H+ <=> 3-Hydroxyoctadecanoyl-CoA + NADP+ (R07759, EC 1.1.1.330). Catalysed by 17beta-estradiol 17-dehydrogenase / very-long-chain 3-oxoacyl-CoA reductase: HSD17B12 (122483721).
- 3-Hydroxyoctadecanoyl-CoA => (2E)-Octadecenoyl-CoA. 3-Hydroxyoctadecanoyl-CoA <=> (2E)-Octadecenoyl-CoA + H2O (R07760, EC 4.2.1.134). Catalysed by very-long-chain (3R)-3-hydroxyacyl-CoA dehydratase: HACD3 (122468499), HACD1 (122473990), HACD4 (122474496), HACD2 (122491525).
- (2E)-Octadecenoyl-CoA => Stearoyl-CoA. (2E)-Octadecenoyl-CoA + NADPH + H+ <=> Stearoyl-CoA + NADP+ (R07761, EC 1.3.1.93). Catalysed by very-long-chain enoyl-CoA reductase: TECR (122486995).
- Links Stearoyl-CoA and Oleoyl-CoA. Stearoyl-CoA + 2 Ferrocytochrome b5 + Oxygen + 2 H+ <=> Oleoyl-CoA + 2 Ferricytochrome b5 + 2 H2O (R02222, EC 1.14.19.1). Catalysed by stearoyl-CoA desaturase (Delta-9 desaturase): SCD5 (122478722), SCD (122493138).
- Linoleoyl-CoA => gamma-Linolenoyl-CoA. Linoleoyl-CoA + 2 Ferrocytochrome b5 + Oxygen + 2 H+ <=> gamma-Linolenoyl-CoA + 2 Ferricytochrome b5 + 2 H2O (R03814, EC 1.14.19.3). Catalysed by acyl-CoA 6-desaturase (Delta-6 desaturase): FADS2 (122483864).
- (9Z,12Z,15Z)-Octadecatrienoyl-CoA => (6Z,9Z,12Z,15Z)-Octadecatetraenoyl-CoA. (9Z,12Z,15Z)-Octadecatrienoyl-CoA + 2 Ferrocytochrome b5 + Oxygen + 2 H+ <=> (6Z,9Z,12Z,15Z)-Octadecatetraenoyl-CoA + 2 Ferricytochrome b5 + 2 H2O (R07933, EC 1.14.19.3). Catalysed by acyl-CoA 6-desaturase (Delta-6 desaturase): FADS2.
- Oleoyl-CoA => (6Z,9Z)-Octadecadienoyl-CoA. Oleoyl-CoA + 2 Ferrocytochrome b5 + Oxygen + 2 H+ <=> (6Z,9Z)-Octadecadienoyl-CoA + 2 Ferricytochrome b5 + 2 H2O (R12167, EC 1.14.19.3). Catalysed by acyl-CoA 6-desaturase (Delta-6 desaturase): FADS2.
- L-Palmitoylcarnitine => Palmitoyl-CoA. Palmitoyl-CoA + L-Carnitine <=> CoA + L-Palmitoylcarnitine (R01923, EC 2.3.1.21). Catalysed by carnitine O-palmitoyltransferase 1, liver isoform: CPT1A (122484087); carnitine O-palmitoyltransferase 2: CPT2 (122480515); carnitine O-palmitoyltransferase 1, muscle isoform: CPT1B (122473006); carnitine O-palmitoyltransferase 1, brain isoform: CPT1C (122493850).
- (9Z,12Z,15Z,18Z,21Z)-Tetracosapentaenoyl-CoA => (6Z,9Z,12Z,15Z,18Z,21Z)-Tetracosahexaenoyl-CoA. (9Z,12Z,15Z,18Z,21Z)-Tetracosapentaenoyl-CoA + 2 Ferrocytochrome b5 + Oxygen + 2 H+ <=> (6Z,9Z,12Z,15Z,18Z,21Z)-Tetracosahexaenoyl-CoA + 2 Ferricytochrome b5 + 2 H2O (R11110, EC 1.14.19.3). Catalysed by acyl-CoA 6-desaturase (Delta-6 desaturase): FADS2.
- (9Z,12Z,15Z,18Z)-Tetracosatetraenoyl-CoA => (6Z,9Z,12Z,15Z,18Z)-Tetracosapentaenoyl-CoA. (9Z,12Z,15Z,18Z)-Tetracosatetraenoyl-CoA + 2 Ferrocytochrome b5 + Oxygen + 2 H+ <=> (6Z,9Z,12Z,15Z,18Z)-Tetracosapentaenoyl-CoA + 2 Ferricytochrome b5 + 2 H2O (R11111, EC 1.14.19.3). Catalysed by acyl-CoA 6-desaturase (Delta-6 desaturase): FADS2.
- Icosenoyl-CoA => (8Z,11Z)-Icosadienoyl-CoA. Icosenoyl-CoA + 2 Ferrocytochrome b5 + Oxygen + 2 H+ <=> (8Z,11Z)-Icosadienoyl-CoA + 2 Ferricytochrome b5 + 2 H2O (R12168, EC 1.14.19.3). Catalysed by acyl-CoA 6-desaturase (Delta-6 desaturase): FADS2.
- (8Z,11Z)-Icosadienoyl-CoA => (5Z,8Z,11Z)-Icosatrienoyl-CoA. (8Z,11Z)-Icosadienoyl-CoA + 2 Ferrocytochrome b5 + Oxygen + 2 H+ <=> (5Z,8Z,11Z)-Icosatrienoyl-CoA + 2 Ferricytochrome b5 + 2 H2O (R12169, EC 1.14.19.44). Catalysed by acyl-CoA (8-3)-desaturase (Delta-5 desaturase): FADS1 (122483865).
- (11Z,14Z,17Z)-Icosatrienoyl-CoA => (8Z,11Z,14Z,17Z)-Icosatetraenoyl-CoA. (11Z,14Z,17Z)-Icosatrienoyl-CoA + 2 Ferrocytochrome b5 + Oxygen + 2 H+ <=> (8Z,11Z,14Z,17Z)-Icosatetraenoyl-CoA + 2 Ferricytochrome b5 + 2 H2O (R12170, EC 1.14.19.3). Catalysed by acyl-CoA 6-desaturase (Delta-6 desaturase): FADS2.
- (8Z,11Z,14Z,17Z)-Icosatetraenoyl-CoA => (5Z,8Z,11Z,14Z,17Z)-Icosapentaenoyl-CoA. (8Z,11Z,14Z,17Z)-Icosatetraenoyl-CoA + 2 Ferrocytochrome b5 + Oxygen + 2 H+ <=> (5Z,8Z,11Z,14Z,17Z)-Icosapentaenoyl-CoA + 2 Ferricytochrome b5 + 2 H2O (R11060, EC 1.14.19.44). Catalysed by acyl-CoA (8-3)-desaturase (Delta-5 desaturase): FADS1.
- (11Z,14Z)-Icosadienoyl-CoA => 8,11,14-Eicosatrienoyl-CoA. (11Z,14Z)-Icosadienoyl-CoA + 2 Ferrocytochrome b5 + Oxygen + 2 H+ <=> 8,11,14-Eicosatrienoyl-CoA + 2 Ferricytochrome b5 + 2 H2O (R12171, EC 1.14.19.3). Catalysed by acyl-CoA 6-desaturase (Delta-6 desaturase): FADS2.
- 8,11,14-Eicosatrienoyl-CoA => Arachidonyl-CoA. 8,11,14-Eicosatrienoyl-CoA + 2 Ferrocytochrome b5 + Oxygen + 2 H+ <=> Arachidonyl-CoA + 2 Ferricytochrome b5 + 2 H2O (R11059, EC 1.14.19.44). Catalysed by acyl-CoA (8-3)-desaturase (Delta-5 desaturase): FADS1.
- Malonate => Malonyl-CoA. ATP + Malonate + CoA <=> AMP + Diphosphate + Malonyl-CoA (R12300, EC 6.2.1.76, 6.2.1.-). Catalysed by malonyl-CoA/methylmalonyl-CoA synthetase: ACSF3 (122494609).

Other genes on the map
- ELOVL2 (122489242): elongation of very long chain fatty acids protein 2 [K10205; EC 2.3.1.199]
- ELOVL5 (122489634): elongation of very long chain fatty acids protein 5 isoform X1 [K10244; EC 2.3.1.199]
- ELOVL1 (122480383): elongation of very long chain fatty acids protein 1 isoform X1 [K10247; EC 2.3.1.199]
- ELOVL3 (122493178): elongation of very long chain fatty acids protein 3 [K10248; EC 2.3.1.199]
- ELOVL4 (122489723): elongation of very long chain fatty acids protein 4 [K10249; EC 2.3.1.199]
- ELOVL7 (122489276): elongation of very long chain fatty acids protein 7 [K10250; EC 2.3.1.199]
- HSD17B8 (122489390): (3R)-3-hydroxyacyl-CoA dehydrogenase [K13370; EC 1.1.1.62, 1.1.1.239]

The pathway described above: Fatty acid metabolism - Prionailurus bengalensis (leopard cat)
KEGG pathway pbg01212

Modules complete in this genome
- beta-Oxidation, acyl-CoA synthesis (M00086)
- Fatty acid elongation in endoplasmic reticulum (M00415)
- Fatty acid biosynthesis, initiation (M00082)
- Fatty acid biosynthesis, elongation (M00083)
- Fatty acid elongation in mitochondria (M00085)
- beta-Oxidation (M00087)
- beta-Oxidation, peroxisome, VLCFA (M00861)
- Fatty acid biosynthesis in mitochondria, animals (M00873)
